Gut microbiome atlas model msp_0916: Pyruvate metabolism
Organism: Bifidobacterium animalis (metagenomic species pangenome msp_0916)
7 reactions.
The model file names no subsystems; reactions are grouped by the subsystem or pathway that their identifiers have in BiGG, VMH, KEGG or MetaCyc, so a group may be only a fragment of its pathway.

reaction | equation | compartment | EC | gene rule | PMID
rxn00151: ATP:pyruvate,orthophosphate phosphotransferase | PPi + AMP + Phosphoenolpyruvate -> ATP + Phosphate + Pyruvate + H+ | cytosol | 2.7.9.1 | - | -
rxn00157: Acetyl-CoA:formate C-acetyltransferase | CoA + Pyruvate -> Acetyl-CoA + Formate | cytosol | 2.3.1.54 | - | -
rxn00500: (R)-Lactate:NAD+ oxidoreductase | NADH + Pyruvate + H+ -> NAD + D-Lactate | cytosol | 1.1.1.28 | - | -
rxn00251: Orthophosphate:oxaloacetate carboxyl-lyase (phosphorylating) | H2O + CO2 + Phosphoenolpyruvate -> Phosphate + Oxaloacetate + 2 H+ | cytosol | 4.1.1.31 | - | -
rxn01274: S-(2-Hydroxyacyl)glutathione hydrolase | H2O + (R)-S-Lactoylglutathione -> GSH + H+ + D-Lactate | cytosol | 3.1.2.6 | - | -
rxn01667: NTP:pyruvate O2-phosphotransferase | Phosphoenolpyruvate + NDP -> Pyruvate + NTP | cytosol | 2.7.1.40 | - | -
rxn01834: (R)-S-Lactoylglutathione methylglyoxal-lyase (isomerizing) | (R)-S-Lactoylglutathione -> GSH + 2-Oxopropanal | cytosol | 4.4.1.5 | - | -